Pentose phosphate pathway in Gardnerella vaginalis
Subsystem of 2702.332 (emmamglass/bacterialvaginosis_interactions), a genome-scale metabolic model of Gardnerella vaginalis. It holds 13 reactions and 17 genes.
The model file names no subsystems; reactions are grouped by the subsystem or pathway that their identifiers have in BiGG, VMH, KEGG or MetaCyc, so a group may be only a fragment of its pathway.
Identifiers like mbj:KQ51_01759 are KEGG genes, often of other species, which seem to stand in for this genome's matching genes.

1. Ribokinase (rxn33469_c), EC 2.7.1.15
   ATP + D-Ribose <-> ADP + H+ + ribose-5-phosphate  (cytosol)
   Genes: mbj:KQ51_01759 or gva:HMPREF0424_1334 or phau:PH4a_17015

2. 5-phosphoribose pyrophosphorylase (rxn38273_c), EC 2.7.6.1
   ribose-5-phosphate + ATP <-> PRPP + AMP + H+  (cytosol)
   Genes: gva:HMPREF0424_1015 or gva:HMPREF0424_1175

3. 5-phosphoribose isomerase (rxn38284_c), EC 5.3.1.6
   ribose-5-phosphate <-> D-Ribulose5-phosphate  (cytosol)
   Genes: gva:HMPREF0424_0296

4. Phosphogluconate Dehydrogenase (Decarboxylating) (rxn38009_c), EC 1.1.1.351, 1.1.1.44
   6-Phospho-D-gluconate + NADP <-> D-Ribulose5-phosphate + NADPH + CO2  (cytosol)
   Genes: snu:SPNA45_01674 or gva:HMPREF0424_0180

5. Erythrose-4-Phosphate Epimerase (rxn28146_c), EC 5.1.3.1
   D-Ribulose5-phosphate <-> D-Xylulose5-phosphate  (cytosol)
   Genes: gva:HMPREF0424_0803

6. Transketolase (rxn34273_c), EC 2.2.1.1
   D-Xylulose5-phosphate + alpha-D-Ribose 5-phosphate <-> Glyceraldehyde3-phosphate + Sedoheptulose7-phosphate  (cytosol)
   Genes: gva:HMPREF0424_0902 or apv:Apar_0129

7. D-Fructose 6-phosphate:D-glyceraldehyde-3-phosphate glycolaldehyde transferase (rxn27536_c), EC 2.2.1.1
   D-Xylulose5-phosphate + D-Erythrose4-phosphate <-> 6-O-phosphonato-beta-D-fructofuranose + Glyceraldehyde3-phosphate  (cytosol)
   Genes: gva:HMPREF0424_0902 or apv:Apar_0129

8. Transaldolase (rxn33318_c), EC 2.2.1.2
   Glyceraldehyde3-phosphate + Sedoheptulose7-phosphate <-> D-fructose-6-phosphate + D-Erythrose4-phosphate  (cytosol)
   Genes: gvg:HMPREF0421_20790

9. D-Xylulose 5-Phosphate D-Glyceraldehyde-3-Phosphate-Lyase (Adding Phosphate; Acetyl-Phosphate-Forming) (rxn01187_c), EC 4.1.2.22, 4.1.2.9
   Phosphate + D-Xylulose5-phosphate -> H2O + Glyceraldehyde3-phosphate + Acetylphosphate  (cytosol)
   Genes: gvg:HMPREF0421_20576

10. Deoxyribokinase (rxn01987_c), EC 2.7.1.15
   deoxyribose-5-phosphate + ADP + H+ <-> Thyminose + ATP  (cytosol)
   Genes: mbj:KQ51_01759 or gva:HMPREF0424_1334 or phau:PH4a_17015

11. Phosphoglucomutase (rxn34262_c), EC 5.4.2.2, 5.4.2.7
   Ribose 1-phosphate <-> alpha-D-Ribose 5-phosphate  (cytosol)
   Genes: stur:STURON_00823 or gvh:HMPREF9231_1168

12. 6-phosphoglucose dehydrogenase (rxn38115_c), EC 1.1.1.49
   NADP + beta-D-Glucose 6-phosphate <-> NADPH + H+ + 6-phospho-D-glucono-1-5-lactone  (cytosol)
   Genes: gva:HMPREF0424_0185

13. 6-Phosphogluconolactonase (rxn19018_c), EC 3.1.1.31
   6-phospho-D-glucono-1-5-lactone + H2O <-> H+ + 6-Phospho-D-gluconate  (cytosol)
   Genes: gva:HMPREF0424_0183